One subsystem of JX_bin_5_pep (JianfengLiu1/Biohydrogen_GEMs_iMeta), a genome-scale metabolic model of an organism or community that the file does not name: 5 reactions and 4 genes.
The model file names no subsystems; reactions are grouped by the subsystem or pathway that their identifiers have in BiGG, VMH, KEGG or MetaCyc, so a group may be only a fragment of its pathway.

reaction | equation | compartment | EC | gene rule | PMID
ATP:GTP 3'-diphosphotransferase | ATP + GTP -> AMP + Guanosine 3'-diphosphate 5'-triphosphate + H+ | cytosol | 2.7.6.5 | JX_bin_5_GM001954 | -
Riboflavin synthase | 4-(1-D-Ribitylamino)-5-aminouracil + 3,4-dihydroxy-2-butanone 4-phosphate -> 6,7-Dimethyl-8-(1-D-ribityl)lumazine + 2 H2O + Phosphate | cytosol | - | JX_bin_5_GM001892 | -
Staphyloferrin A Mediated Iron Acquisition | Fe2+ + Staphyloferrin A <-> Iron bound extracellular staphyloferrin A | extracellular space | - | JX_bin_5_GM000043 | -
Staphyloferrin B Mediated Iron Acquisition | Fe2+ + Staphyloferrin B <-> Iron bound extracellular staphyloferrin B | extracellular space | - | JX_bin_5_GM000043 | -
Hydrogen peroxide reductase (thioredoxin) | Hydrogen peroxide + Reduced thioredoxin -> 2 H2O + Oxidized thioredoxin | cytosol | 1.11.1.15, 1.11.1.16 | JX_bin_5_GM001436 | -

Subsystem: Cofactor and Prosthetic Group Metabolism